Vitamin B2 metabolism in Helicobacter pylori GAM263BFi
Subsystem of AGORA2 Helicobacter pylori GAM263BFi, a genome-scale metabolic model of Helicobacter pylori GAM263BFi, version 2.01. It holds 12 reactions and 13 genes.
Reactions are grouped by the subsystem they have in other AGORA2 strains.

1. 3,4-Dihydroxy-2-butanone-4-phosphate synthase, EC 4.1.99.12
   D-ribulose 5-phosphate(2-) => 3,4-dihydroxy-2-butanone 4-phosphate + Formate + H+  (cytoplasm)
   Genes: 1159047.3.156_6.peg

2. riboflavin synthase, EC 2.5.1.9
   4-(1-D-Ribitylamino)-5-aminouracil + 3,4-dihydroxy-2-butanone 4-phosphate => 6,7-Dimethyl-8-(1-D-ribityl)lumazine + 2 H2O + phosphate  (cytoplasm)
   Genes: 1159047.3.1060_8.peg

3. riboflavin synthase, EC 2.5.1.9
   2 6,7-Dimethyl-8-(1-D-ribityl)lumazine => 4-(1-D-Ribitylamino)-5-aminouracil + Riboflavin  (cytoplasm)
   Genes: 1159047.3.1078_10.peg

4. Riboflavin Kinase, EC 2.7.1.26
   ATP + Riboflavin => ADP + FMN + H+  (cytoplasm)
   Genes: 1159047.3.98_17_19.peg

5. FMN Adenylyltransferase, EC 2.7.7.2
   ATP + FMN + H+ => FAD + Diphosphate  (cytoplasm)
   Genes: 1159047.3.98_17_19.peg

6. diaminohydroxyphosphoribosylaminopryrimidine deaminase (25drapp), EC 3.5.4.26
   2,5-Diamino-6-(ribosylamino)-4-(3H)-pyrimidinone 5-phosphate + H2O + H+ => 5-Amino-6-(5-phosphoribosylamino)uracil + Ammonium  (cytoplasm)
   Genes: 1159047.3."1599_4.peg or 1159047.3.648_2_5".peg

7. 5-amino-6-(5-phosphoribosylamino)uracil reductase, EC 1.1.1.193
   5-Amino-6-(5-phosphoribosylamino)uracil + H+ + NADPH => 5-Amino-6-(5-phosphoribitylamino)uracil + NADP+  (cytoplasm)
   Genes: 1159047.3.648_2_5.peg

8. Ferroxidase, EC 1.16.3.1
   4 Fe2+ + 4 H+ + O2 => 4 Fe3+ + 2 H2O  (cytoplasm)
   Genes: HMPREF1419_RS06745

9. GTP cyclohydrolase II, EC 3.5.4.25
   GTP + 3 H2O => 2,5-Diamino-6-hydroxy-4-(5-phosphoribosylamino)-pyrimidine + Formate + 2 H+ + Diphosphate  (cytoplasm)
   Genes: 1159047.3."154.peg or 1159047.3.156_6".peg

10. diaminohydroxyphosphoribosylaminopyrimidine deaminase, EC 3.5.4.26
   2,5-Diamino-6-hydroxy-4-(5-phosphoribosylamino)-pyrimidine + H2O + H+ => 5-Amino-6-(5-phosphoribosylamino)uracil + Ammonium  (cytoplasm)
   Genes: HMPREF1419_RS07390 and HMPREF1419_RS07390

11. GTP diphosphokinase, EC 2.7.6.5
   ATP + GTP => AMP + Guanosine 3-diphosphate 5-triphosphate + H+  (cytoplasm)
   Genes: HMPREF1419_RS09035

12. 5-Nucleotidase (dTMP), EC 3.1.3.35, 3.1.3.5, 3.1.3.89
   H2O + NMN => phosphate + N-Ribosylnicotinamide  (cytoplasm)
   Genes: WP_001956349.1

Genes: 1159047.3.648_2_5.peg, 1159047.3.156_6.peg, HMPREF1419_RS07390, 1159047.3."1599_4.peg, 1159047.3.648_2_5".peg, HMPREF1419_RS06745, 1159047.3.98_17_19.peg, 1159047.3."154.peg, 1159047.3.156_6".peg, HMPREF1419_RS09035, WP_001956349.1, 1159047.3.1060_8.peg, 1159047.3.1078_10.peg